AGORA 1.03 Grimontia hollisae CIP 101886: Exchange/demand reaction
Organism: Grimontia hollisae CIP 101886
157 reactions and 101 genes.

reaction | equation | compartment | EC | gene rule | PMID
DM_atp_c_: Demand for ATP, Cytosolic | ATP + H2O → ADP + H+ + phosphate | cytosol | - | - | -
dreplication: DNA replication | → DNA replication | cytosol | - | g.2925.peg.3004 and g.2925.peg.708 and unknown gene and g.2925.peg.2032 and unknown genes and g.2925.peg.2448 and g.2925.peg.2370 and unknown genes and g.2925.peg.2678 and g.2925.peg.1802 and g.2925.peg.913 and g.2925.peg.1176 and unknown gene and g.2925.peg.15 and unknown gene and g.2925.peg.893 and g.2925.peg.6 and g.2925.peg.1477 and g.2925.peg.506 and g.2925.peg.2890 | -
pbiosynthesis: Protein biosynthesis | → Protein biosynthesis | cytosol | - | g.2925.peg.1236 and g.2925.peg.1642 and g.2925.peg.2355 and g.2925.peg.2474 and g.2925.peg.2105 and g.2925.peg.2672 and g.2925.peg.2656 and g.2925.peg.2079 and g.2925.peg.2691 and g.2925.peg.2116 and g.2925.peg.2289 and g.2925.peg.2148 and g.2925.peg.106 and g.2925.peg.1541 and g.2925.peg.2514 and g.2925.peg.2127 and g.2925.peg.3298 and g.2925.peg.2917 and g.2925.peg.2371 and g.2925.peg.2655 and g.2925.peg.2422 and g.2925.peg.2816 and g.2925.peg.3026 and g.2925.peg.2139 and g.2925.peg.2536 and unknown gene and g.2925.peg.2301 and g.2925.peg.2138 and g.2925.peg.45 and g.2925.peg.860 and (g.2925.peg.2106 or g.2925.peg.3594) and g.2925.peg.1694 and g.2925.peg.2213 and g.2925.peg.2360 and g.2925.peg.2974 and unknown gene and g.2925.peg.2272 and g.2925.peg.3181 and g.2925.peg.2141 and g.2925.peg.2571 and g.2925.peg.3030 and g.2925.peg.2508 and g.2925.peg.2856 and g.2925.peg.2381 and g.2925.peg.2246 and g.2925.peg.2402 and g.2925.peg.1416 and g.2925.peg.472 and g.2925.peg.3547 and g.2925.peg.722 and g.2925.peg.2013 and g.2925.peg.1373 and unknown gene and g.2925.peg.123 and g.2925.peg.3221 and g.2925.peg.870 and g.2925.peg.2191 and g.2925.peg.3045 and g.2925.peg.970 and g.2925.peg.2109 and g.2925.peg.1060 and g.2925.peg.2531 and g.2925.peg.2194 and (g.2925.peg.3480 or g.2925.peg.2976) and g.2925.peg.1500 and g.2925.peg.704 and g.2925.peg.2495 and g.2925.peg.3145 and unknown gene and g.2925.peg.2811 and g.2925.peg.2694 and g.2925.peg.832 and g.2925.peg.2952 and g.2925.peg.2900 and g.2925.peg.2707 and g.2925.peg.1226 and g.2925.peg.2781 | -
rtranscription: RNA transcription | → RNA transcription | cytosol | - | g.2925.peg.1119 and g.2925.peg.3075 and g.2925.peg.204 and unknown gene and g.2925.peg.2095 and g.2925.peg.3371 and g.2925.peg.2840 and g.2925.peg.2108 and g.2925.peg.1874 and unknown gene and g.2925.peg.2704 and g.2925.peg.727 and g.2925.peg.2897 | -
Boundary reactions, cytosol, leaves the system: 5-deoxyribose; 5-Methylthio-D-ribose; 5-Deoxyadenosine; L-homocysteine.
Boundary reactions, cytosol, both ways: 4,5-dihydroxy-2,3-pentanedione; Produced biomass.
Boundary reactions, extracellular space, both ways: meso-2,6-Diaminoheptanedioate; 2-Hydroxyphenylacetate; L-dopa; 3-methyl-2-oxopentanoate; 4-Aminobenzoate; 4-hydroxybenzoate; 5-hydroxy-L-tryptophan; 7-Dehydrochenodeoxycholate; 3alpha,12alpha-Dihydroxy-7-oxo-5beta-cholanate; chenodeoxycholate; acetate; acetaldehyde; N-acetyl-D-glucosamine; Adenosine; Adenosylcobalamin; L-alanine; L-alanyl-L-aspartate; L-alanyl-L-glutamine; L-alanyl-L-glutamate; L-alanylglycine; L-alanyl-L-histidine; L-alanyl-L-leucine; L-alanyl-L-threonine; Allantoin; AMP; L-arabinose; Arbutin; L-argininium(1+); L-asparagine; L-aspartate(1-); calcium(2+); Cob(I)alamin; Cob(II)alamin; Cadmium; L-cysteinylglycine; Choline; Cholate; Chloride; carbon dioxide; Co2+; cytosine; Cu2+; L-cysteine; Cytidine; 2-deoxyadenosine; Deoxycytidine; Deoxyguanosine; Deoxyinosine; dopaminium(1+); 2-deoxy-D-ribose; Deoxyuridine; ethanol; Fe2+; Fe3+; Folate; Formate; D-Fructose; Fumarate; D-Galactose; galactitol; D-Glucosamine; glycolaldehyde; D-glucose; L-glutamine; L-glutamate(1-); Glycine; Glycyl-L-asparagine; Glycyl-L-aspartate; Glycerol; Glycerol 3-phosphate; Gly-Cys; Glycyl-L-glutamine; Glycyl-L-glutamate; Glycylleucine; Glycyl-L-methionine; Glycylphenylalanine; Glycylproline; Glycyl-L-tyrosine; Reduced glutathione; Guanine; proton; Water; Hydrogen sulfide; Hexadecanoate (n-C16:0); Hg2+; L-histidine; histamium; Hypoxanthine; L-isoleucine; Indole; Inosine; potassium; (S)-lactate; L-leucine; L-lysinium(1+); Maltose; Maltohexaose; maltotriose; D-Mannose; D-Methionine; L-methionine; L-methionyl-L-alanine; L-methionine-R-sulfoxide; L-Methionine Sulfoxide; magnesium; Mn2+; D-Mannitol; Sodium; Nicotinate; Ammonium; NMN; O2; octadecanoate (n-C18:0); Lead; L-phenylalanine; hydrogenphosphate; (R)-Pantothenate; propionate; Diphosphate; Phenylpropanoate; L-proline; Pyridoxamine; Pyridoxal; Pyridoxine; D-ribose; Salicin; D-glucitol; L-serine; sulfate; serotonin(1+); Succinate; Sucrose; Thiamin; L-threonine; Thymidine; Trehalose; L-tryptophan; tryptaminium; tetradecanoate (n-C14:0); tyraminium; L-tyrosine; uracil; Uridine; L-valine; Xanthine; aldehydo-D-xylose; Zinc.